Isoquinoline alkaloid biosynthesis in an organism or community that the file does not name
Subsystem of model_acaldus_new (ruirnunes/MicrobialCommunity), a genome-scale metabolic model of an organism or community that the file does not name. It holds 8 reactions and 3 genes.

reaction | equation | compartment | EC | gene rule | PMID
R00734__in: L-Tyrosine + 2-Oxoglutarate <=> 3-(4-Hydroxyphenyl)pyruvate + L-Glutamate | L-Tyrosine + 2-Oxoglutarate <-> L-Glutamate + 3-(4-Hydroxyphenyl)pyruvate | inside | 2.6.1.57, 2.6.1.5, 2.6.1.1, 2.6.1.9 | AEK57005 or AEK57604 or AEK58038 | -
R05889__in: Deacetylisoipecoside <=> Demethylisoalangiside | Deacetylisoipecoside <-> Demethylisoalangiside | inside | - | - | -
R04701__in: 6-Hydroxyprotopine <=> Dihydrosanguinarine + 2 H2O | 6-Hydroxyprotopine <-> 2 H2O + Dihydrosanguinarine | inside | - | - | -
R05887__in: Deacetylipecoside <=> Demethylalangiside | Deacetylipecoside <-> Demethylalangiside | inside | - | - | -
R04769__in: 7-O-Acetylsalutaridinol <=> Thebaine + Acetate | 7-O-Acetylsalutaridinol <-> Acetate + Thebaine | inside | 4.2.99.24 | - | -
R11691__in: (13S,14R)-1,8-Dihydroxy-13-O-acetyl-N-methylcanadine <=> 4'-O-Desmethyl-3-O-acetylpapaveroxine + H+ | (13S,14R)-1,8-Dihydroxy-13-O-acetyl-N-methylcanadine <-> H+ + 4'-O-Desmethyl-3-O-acetylpapaveroxine | inside | - | - | -
R10018__in: Papaveroxine <=> Narcotine hemiacetal | Papaveroxine <-> Narcotine hemiacetal | inside | - | - | -
R11695__in: 4'-O-Desmethylpapaveroxine <=> Narcotoline hemiacetal | 4'-O-Desmethylpapaveroxine <-> Narcotoline hemiacetal | inside | - | - | -

Genes: AEK57005, AEK57604, AEK58038